BO (cumbof/muODE): (S)-propane-1,2-diol degradation
Organism: an organism or community that the file does not name
23 reactions and 8 genes.

reaction | equation | compartment | EC | gene rule | PMID
ATP:acetate phosphotransferase | ATP + Acetate <=> ADP + Acetylphosphate | cytosol | 2.7.2.1 | CP012938_1_3727 or CP012938_1_920 | -
Ethanol:NAD+ oxidoreductase | NAD + Ethanol <=> H+ + NADH + Acetaldehyde | cytosol | 1.1.1.1 | CP012938_1_3824 | -
propanoyl-CoA:phosphate propanoyltransferase | Phosphate + Propionyl-CoA <=> CoA + Propionyl phosphate | cytosol | 2.3.1.222 | CP012938_1_3726 | -
ATP:propanoate phosphotransferase | ATP + Propionate <=> ADP + Propionyl phosphate | cytosol | 2.7.2.15, 2.7.2.1 | CP012938_1_3727 or CP012938_1_920 | -
Glycerol:NAD+ oxidoreductase | NAD + Glycerol <=> H+ + NADH + D-Glyceraldehyde | cytosol | 1.1.1.21 | CP012938_1_10 or CP012938_1_1422 or CP012938_1_2679 or CP012938_1_3824 | -
ATP:butanoate 1-phosphotransferase | ATP + Butyrate <=> ADP + Butanoylphosphate | cytosol | 2.7.2.7, 2.7.2.1, 2.7.2.15, 2.7.2.14 | CP012938_1_2647 | -
Retinol:NAD+ oxidoreductase | NAD + Retinol <=> H+ + NADH + Retinal | cytosol | 1.1.1.1 | CP012938_1_3824 | -
(R)-Mevalonate:NAD+ oxidoreductase | NADH + Mevaldate => NAD + Mevalonic acid | cytosol | 1.1.1.1 | CP012938_1_3824 | -
Propane-1,3-diol:NAD+ 1-oxidoreductase | H+ + NADH + Propanal <=> NAD + Optal | cytosol | 1.1.1.1 | CP012938_1_3824 | -
Phenylethylalcohol:NAD+ oxidoreductase | NAD + 2-phenylethanol <=> H+ + NADH + alpha-Tolualdehyde | cytosol | 1.1.1.1 | CP012938_1_3824 | -
ATP:branched-chain-fatty-acid 1-phosphotransferase | H+ + ATP + Isobutyrate <=> ADP + 2-Methylpropionyl phosphate | cytosol | 2.7.2.7, 2.7.2.1, 2.7.2.15, 2.7.2.14 | CP012938_1_2647 | -
4-Hydroxyphenylethanol:NAD+ oxidoreductase | NAD + Tyrosol <=> H+ + NADH + 4-Hydroxyphenylacetaldehyde | cytosol | 1.1.1.1 | CP012938_1_3824 | -
rxn03282 | NAD + 5beta-Cholestane-3alpha,7alpha,26-triol <=> H+ + NADH + 3alpha,7alpha-Dihydroxy-5beta-cholestan-26-al | cytosol | 1.1.1.1 | CP012938_1_3824 | -
3,4-Dihydroxyphenylethyleneglycol:NAD+ oxidoreductase | NAD + 3,4-Dihydroxyphenylethyleneglycol <=> H+ + NADH + 3,4-Dihydroxymandelaldehyde | cytosol | 1.1.1.1 | CP012938_1_3824 | -
3-Methylbutanol:NAD(P) oxidoreductase | NAD + Isoamyl alcohol <=> H+ + NADH + 3-Methylbutanal | cytosol | 1.1.1.1 | CP012938_1_3824 | -
1-hydroxymethylnaphthalene:NAD+ oxidoreductase | NAD + 1-Naphthalenemethanol <=> H+ + NADH + 1-Naphthaldehyde | cytosol | 1.1.1.1 | CP012938_1_3824 | -
(2-naphthyl)methanol:NAD+ oxidoreductase | NAD + (2-Naphthyl)methanol <=> H+ + NADH + 2-Naphthaldehyde | cytosol | 1.1.1.1 | CP012938_1_3824 | -
Trichloroethanol:NAD+ oxidoreductase | H+ + NADH + Chloral hydrate => H2O + NAD + Trichloroethanol | cytosol | 1.1.1.1 | CP012938_1_3824 | -
alcophosphamide:NAD+ oxidoreductase | H+ + NADH + Aldophosphamide <=> NAD + Alcophosphamide | cytosol | 1.1.1.1 | CP012938_1_3824 | -
2-phenyl-1,3-propanediol monocarbamate:NAD+ oxidoreductase | NAD + 2-Phenyl-1,3-propanediol monocarbamate <=> H+ + NADH + 3-Carbamoyl-2-phenylpropionaldehyde | cytosol | 1.1.1.1 | CP012938_1_3824 | -
4-hydroxy-5-phenyltetrahydro-1,3-oxazin-2-one:NAD+ oxidoreductase | NAD + 4-Hydroxy-5-phenyltetrahydro-1,3-oxazin-2-one <=> H+ + NADH + 5-Phenyl-1,3-oxazinane-2,4-dione | cytosol | 1.1.1.1 | CP012938_1_3824 | -
trans-3-Chloro-2-propene-1-ol:NAD+ oxidoreductase | NAD + trans-3-Chloro-2-propene-1-ol <=> H+ + NADH + 3-Chloroallyl aldehyde | cytosol | 1.1.1.1 | CP012938_1_3824 | -
cis-3-Chloro-2-propene-1-ol:NAD+ oxidoreductase | NAD + cis-3-Chloro-2-propene-1-ol <=> H+ + NADH + cis-3-Chloroallyl aldehyde | cytosol | 1.1.1.1 | CP012938_1_3824 | -